One subsystem of iCre1355_hetero (FarukEfe/McMasterU-iGEM-2025-Modelling), a genome-scale metabolic model of Chlamydomonas reinhardtii: 26 reactions and 33 genes.

1. glutathione-disulfide reductase, EC 1.8.1.7
   Oxidized glutathione + Nicotinamide adenine dinucleotide - reduced + H+ -> 2 Reduced glutathione + Nicotinamide adenine dinucleotide  (cytosol)
   Genes: Cre09.g396252.t1.1 or Cre06.g262100.t1.1

2. glutathione-disulfide reductase (NADP)
   Oxidized glutathione + Nicotinamide adenine dinucleotide phosphate - reduced + H+ -> 2 Reduced glutathione + Nicotinamide adenine dinucleotide phosphate  (cytosol)
   Genes: Cre09.g396252.t1.1 or Cre06.g262100.t1.1

3. glutathione-disulfide reductase (NADP), chloroplast, EC 1.8.1.7
   Oxidized glutathione + Nicotinamide adenine dinucleotide phosphate - reduced + H+ -> 2 Reduced glutathione + Nicotinamide adenine dinucleotide phosphate  (chloroplast)
   Genes: Cre09.g396252.t1.1 or Cre06.g262100.t1.1

4. glutathione-disulfide reductase (NADP), mitochondria
   Oxidized glutathione + Nicotinamide adenine dinucleotide phosphate - reduced + H+ -> 2 Reduced glutathione + Nicotinamide adenine dinucleotide phosphate  (mitochondria)
   Genes: Cre09.g396252.t1.1 or Cre06.g262100.t1.1

5. glutathione-disulfide reductase, chloroplast, EC 1.8.1.7
   Oxidized glutathione + Nicotinamide adenine dinucleotide - reduced + H+ -> 2 Reduced glutathione + Nicotinamide adenine dinucleotide  (chloroplast)
   Genes: Cre09.g396252.t1.1 or Cre06.g262100.t1.1

6. glutathione-disulfide reductase, mitochondria, EC 1.8.1.7
   Oxidized glutathione + Nicotinamide adenine dinucleotide - reduced + H+ -> 2 Reduced glutathione + Nicotinamide adenine dinucleotide  (mitochondria)
   Genes: Cre09.g396252.t1.1 or Cre06.g262100.t1.1

7. aspartate aminotransferase, mitochondrial
   2-Oxoglutarate + L-Aspartate <-> L-Glutamate + Oxaloacetate  (mitochondria)
   Genes: Cre02.g097900.t1.2 or Cre09.g387726.t1.1 or Cre06.g257950.t1.2 or Cre02.g147302.t1.1

8. 4-aminobutanoate:2-oxoglutarate aminotransferase
   4-Aminobutanoate + 2-Oxoglutarate <-> Succinic semialdehyde + L-Glutamate  (mitochondria)
   Genes: Cre09.g413750.t1.1

9. glutamate dehydrogenase, mitochondria, EC 1.4.1.2, 1.4.1.3, 1.4.1.4
   L-Glutamate + Nicotinamide adenine dinucleotide + H2O -> 2-Oxoglutarate + Ammonium + Nicotinamide adenine dinucleotide - reduced + H+  (mitochondria)
   Genes: Cre05.g232150.t1.2 or Cre09.g388800.t1.2

10. glutamate---ammonia ligase, mitochondria, EC 6.3.1.2
   ATP + L-Glutamate + Ammonium -> ADP + Phosphate + L-Glutamine + H+  (mitochondria)

11. arginine decarboxylase
   L-Glutamate + H+ -> 4-Aminobutanoate + CO2  (cytosol)
   Genes: Cre02.g105150.t1.1

12. arginine decarboxylase, chloroplast, EC 4.1.1.15
   L-Glutamate + H+ -> 4-Aminobutanoate + CO2  (chloroplast)
   Genes: Cre02.g105150.t1.1

13. glutamate---ammonia ligase, cytosol
   ATP + L-Glutamate + Ammonium -> ADP + Phosphate + L-Glutamine + H+  (cytosol)
   Genes: Cre03.g146627.t1.1 or Cre02.g113200.t1.1 or Cre03.g207250.t1.2

14. glutamine---tRNA ligase
   ATP + L-Glutamine + tRNA(Gln) -> AMP + Diphosphate + L-Glutaminyl-tRNA(Gln) + H+  (cytosol)
   Genes: Cre14.g614900.t1.2 or Cre14.g614900.t2.1

15. glutamine-tRNA aminoacylhydrolase
   L-Glutaminyl-tRNA(Gln) + H2O -> L-Glutamine + tRNA(Gln)  (cytosol)
   Genes: Cre17.g747297.t1.1 or Cre02.g076600.t1.2

16. glutaminase, EC 1.4.1.13, 1.4.7.1, 3.5.1.2
   L-Glutamine + H2O -> L-Glutamate + Ammonium  (chloroplast)

17. glutamate---cysteine ligase, EC 6.3.2.2
   ATP + L-Glutamate + L-Cysteine -> ADP + Phosphate + gamma-L-Glutamyl-L-cysteine + H+  (chloroplast)
   Genes: Cre02.g077100.t1.2

18. glutathione synthase, EC 6.3.2.3
   ATP + gamma-L-Glutamyl-L-cysteine + Glycine -> ADP + Phosphate + Reduced glutathione + 2 H+  (chloroplast)
   Genes: Cre17.g708800.t1.1

19. glutamate---ammonia ligase, chloroplast, EC 6.3.1.2
   ATP + L-Glutamate + Ammonium -> ADP + Phosphate + L-Glutamine + H+  (chloroplast)
   Genes: Cre12.g530600.t1.1 or Cre12.g530650.t1.1 or Cre12.g530650.t2.1

20. glutamate synthase (ferrodoxin dependent), EC 1.4.7.1
   L-Glutamine + 2-Oxoglutarate + 2 Reduced ferredoxin -> 2 L-Glutamate + 2 Oxidized ferredoxin + 2 H+  (chloroplast)
   Genes: Cre12.g514050.t1.2 and (Cre16.g658400.t1.2 or Cre17.g700950.t1.2 or Cre03.g183850.t1.2 or Cre06.g306350.t1.2 or Cre07.g334800.t1.2 or Cre07.g334800.t2.1)

21. glutamate dehydrogenase, EC 1.4.1.2, 1.4.1.3, 1.4.1.4
   L-Glutamate + Nicotinamide adenine dinucleotide + H2O -> 2-Oxoglutarate + Ammonium + Nicotinamide adenine dinucleotide - reduced + H+  (chloroplast)

22. glutamate synthase (NADH), EC 1.4.1.14
   L-Glutamine + 2-Oxoglutarate + Nicotinamide adenine dinucleotide - reduced + H+ -> 2 L-Glutamate + Nicotinamide adenine dinucleotide  (chloroplast)
   Genes: Cre13.g592200.t1.2

23. glutamate dehydrogenase [NAD(P)+], EC 1.4.1.13, 1.4.1.3, 1.4.1.4
   L-Glutamate + Nicotinamide adenine dinucleotide phosphate + H2O -> 2-Oxoglutarate + Ammonium + Nicotinamide adenine dinucleotide phosphate - reduced + H+  (chloroplast)

24. 5-phosphoribosylamine:diphosphate phospho-alpha-D-ribosyltransferase, chloroplast, EC 2.4.2.14
   L-Glutamine + 5-Phospho-alpha-D-ribose 1-diphosphate + H2O -> 5-Phospho-beta-D-ribosylamine + Diphosphate + L-Glutamate + 2 H+  (chloroplast)
   Genes: Cre05.g234638.t1.1

25. glutamate---tRNA ligase
   ATP + L-Glutamate + tRNA(Glu) -> AMP + Diphosphate + L-Glutamyl-tRNA(Glu) + H+  (cytosol)
   Genes: Cre07.g313700.t1.1 or Cre11.g467547.t1.1

26. glutamate-tRNA aminoacylhydrolase
   L-Glutamyl-tRNA(Glu) + H2O -> L-Glutamate + tRNA(Glu)  (cytosol)
   Genes: Cre17.g747297.t1.1 or Cre02.g076600.t1.2

Genes: Cre02.g097900.t1.2, Cre09.g387726.t1.1, Cre06.g257950.t1.2, Cre02.g147302.t1.1, Cre09.g413750.t1.1, Cre02.g105150.t1.1, Cre03.g146627.t1.1, Cre02.g113200.t1.1, Cre03.g207250.t1.2, Cre09.g396252.t1.1, Cre06.g262100.t1.1, Cre14.g614900.t1.2, Cre14.g614900.t2.1, Cre12.g514050.t1.2, Cre16.g658400.t1.2, Cre17.g700950.t1.2, Cre03.g183850.t1.2, Cre06.g306350.t1.2, Cre07.g334800.t1.2, Cre07.g334800.t2.1, Cre07.g313700.t1.1, Cre11.g467547.t1.1, Cre05.g234638.t1.1, Cre17.g747297.t1.1, Cre02.g076600.t1.2, Cre05.g232150.t1.2, Cre09.g388800.t1.2, Cre02.g077100.t1.2, Cre17.g708800.t1.1, Cre12.g530600.t1.1, Cre12.g530650.t1.1, Cre12.g530650.t2.1, Cre13.g592200.t1.2

Subsystem: Glutamate metabolism